Pentose Phosphate Pathway in an organism or community that the file does not name
Subsystem of target_model_Cluster30_nrps (kaist-sbml/gem), a genome-scale metabolic model of an organism or community that the file does not name. It holds 14 reactions and 25 genes.

1. 2-dehydro-3-deoxy-phosphogluconate aldolase, EC 4.1.2.14, 4.1.2.55
   2-Dehydro-3-deoxy-D-gluconate 6-phosphate => Pyruvate + Glyceraldehyde 3-phosphate  (cytoplasm)
   Genes: SCO0852 or SAP1_RS30375 or SCO3495

2. transaldolase, EC 2.2.1.2
   Sedoheptulose 7-phosphate + Glyceraldehyde 3-phosphate <=> D-Fructose 6-phosphate + D-Erythrose 4-phosphate  (cytoplasm)
   Genes: SAP1_RS32570 or SAP1_RS09360

3. Sedoheptulose 1,7-bisphosphate D-glyceraldehyde-3-phosphate-lyase, EC 4.1.2, 4.1.2.13
   Sedoheptulose 1,7-bisphosphate <=> D-Erythrose 4-phosphate + Dihydroxyacetone phosphate  (cytoplasm)
   Genes: SAP1_RS23445

4. transketolase, EC 2.2.1.1
   D-Erythrose 4-phosphate + D-Xylulose 5-phosphate <=> D-Fructose 6-phosphate + Glyceraldehyde 3-phosphate  (cytoplasm)
   Genes: SAP1_RS09355 or SAP1_RS32575 or SAP1_RS09355 or SAP1_RS32575

5. transketolase, EC 2.2.1.1
   alpha-D-Ribose 5-phosphate + D-Xylulose 5-phosphate <=> Glyceraldehyde 3-phosphate + Sedoheptulose 7-phosphate  (cytoplasm)
   Genes: SAP1_RS09355 or SAP1_RS32575 or SAP1_RS09355 or SAP1_RS32575

6. phosphofructokinase (s7p), EC 2.7.1, 2.7.1.11
   ATP + Sedoheptulose 7-phosphate => ADP + Sedoheptulose 1,7-bisphosphate + H+  (cytoplasm)
   Genes: SAP1_RS14730 or SAP1_RS36685 or SAP1_RS31405 or SAP1_RS14730 or SAP1_RS36685 or SAP1_RS31405

7. glucose 1-dehydrogenase
   D-Glucose + NAD+ => NADH + H+ + D-Glucono-1,5-lactone  (cytoplasm)
   Genes: SAP1_RS18925 or SAP1_RS36100 or SAP1_RS10165 or SAP1_RS33310

8. glucose 6-phosphate dehydrogenase
   D-Glucose 6-phosphate + NADP+ => H+ + NADPH + 6-phospho-D-glucono-1,5-lactone  (cytoplasm)
   Genes: SAP1_RS32565 or SAP1_RS09365

9. 6-phosphogluconolactonase, EC 3.1.1.31
   6-phospho-D-glucono-1,5-lactone + H2O => H+ + 6-Phospho-D-gluconate  (cytoplasm)
   Genes: SAP1_RS32555

10. phosphogluconate dehydrogenase (NADP), EC 1.1.1.351, 1.1.1.44
   NADP+ + 6-Phospho-D-gluconate => CO2 + NADPH + D-Ribulose 5-phosphate  (cytoplasm)
   Genes: SAP1_RS22395 or SAP1_RS37340 or SAP1_RS09380 or SAP1_RS22395 or SAP1_RS37340 or SAP1_RS09380 Closed in the default model.

11. ribulose 5-phosphate 3-epimerase, EC 5.1.3.1
   D-Ribulose 5-phosphate <=> D-Xylulose 5-phosphate  (cytoplasm)
   Genes: SAP1_RS35455

12. phosphoketolase
   Phosphate + D-Xylulose 5-phosphate => H2O + Glyceraldehyde 3-phosphate + Acetyl phosphate  (cytoplasm)
   Genes: SAP1_RS06870

13. ribose-5-phosphate isomerase, EC 5.3.1.6
   alpha-D-Ribose 5-phosphate <=> D-Ribulose 5-phosphate  (cytoplasm)
   Genes: SCO0579 or SAP1_RS08235

14. phosphogluconate dehydrogenase (NAD)
   NAD+ + 6-Phospho-D-gluconate => CO2 + NADH + D-Ribulose 5-phosphate  (cytoplasm)
   Genes: SAP1_RS22395 or SAP1_RS37340 or SAP1_RS09380 or SAP1_RS22395 or SAP1_RS37340 or SAP1_RS09380

Genes: SCO0852, SAP1_RS30375, SCO3495, SAP1_RS23445, SAP1_RS18925, SAP1_RS36100, SAP1_RS10165, SAP1_RS33310, SAP1_RS32565, SAP1_RS09365, SAP1_RS22395, SAP1_RS37340, SAP1_RS09380, SAP1_RS14730, SAP1_RS36685, SAP1_RS31405, SAP1_RS32555, SAP1_RS06870, SAP1_RS35455, SCO0579, SAP1_RS08235, SAP1_RS32570, SAP1_RS09360, SAP1_RS09355, SAP1_RS32575